AGORA2 Staphylococcus xylosus NJ: genome-scale metabolic model of Staphylococcus xylosus NJ (version 2.01)
AGORA2 reconstructs the metabolism of human-associated microbes: drafts from KBase/ModelSEED refined with the DEMETER pipeline (Heinken et al. 2023, PMID 36658342).

The model has 2377 reactions, 1942 metabolites and 1042 genes. Metabolites by compartment: cytosol 1451, extracellular space 491.

Subsystems (reactions, genes):
- Transport, extracellular: 523, 173
- Exchange/demand reaction: 509, 112
- Drug metabolism: 177, 6
- Glycerophospholipid metabolism: 164, 28
- Fatty acid synthesis: 136, 22
- Cell wall biosynthesis: 82, 36
- Nucleotide interconversion: 71, 40
- Valine, leucine, and isoleucine metabolism: 36, 29
- Glycolysis/gluconeogenesis: 35, 48
- Arginine and proline metabolism: 32, 37
- Folate metabolism: 32, 30
- Methionine and cysteine metabolism: 28, 34
- Ubiquinone and other terpenoid-quinone biosynthesis: 26, 14
- Glycine, serine, alanine, and threonine metabolism: 26, 32
- Pentose phosphate pathway: 25, 29
- Pyrimidine synthesis: 23, 14
- Citric acid cycle: 21, 24
- Pyruvate metabolism: 19, 34
- Peptide metabolism: 18, 3
- Histidine metabolism: 17, 25
- Reactions with no subsystem: 16, 30
- Purine catabolism: 15, 12
- Aminosugar metabolism: 15, 16
- Vitamin B2 metabolism: 14, 14
- Pyrimidine catabolism: 13, 8
- Thiamine metabolism: 13, 18
- CoA synthesis: 12, 12
- Glutamate metabolism: 12, 16
- Pentose and glucuronate interconversions: 12, 16
- Purine synthesis: 11, 12
- Phenylalanine metabolism: 11, 13
- Fructose and mannose metabolism: 11, 13
- NAD metabolism: 11, 8
- Lysine metabolism: 10, 13
- Propanoate metabolism: 10, 14
- Tryptophan metabolism: 10, 16
- Vitamin B12 metabolism: 10, 11
- Alanine and aspartate metabolism: 10, 11
- Heme synthesis: 10, 10
- Fatty acid oxidation: 9, 9
- Urea cycle: 9, 10
- Terpenoid backbone biosynthesis: 9, 7
- Galactose metabolism: 9, 9
- Biotin metabolism: 8, 14
- Glyoxylate and dicarboxylate metabolism: 8, 18
- Vitamin B6 metabolism: 7, 7
- Starch and sucrose metabolism: 7, 6
- Butanoate metabolism: 6, 5
- Sulfur metabolism: 6, 12
- Squalene and cholesterol synthesis: 6, 8
- Unassigned: 6, 5
- Cholesterol metabolism: 5, 6
- Tyrosine metabolism: 4, 9
- Beta-alanine metabolism: 4, 11
- Nucleotide salvage pathway: 4, 4
- Tetrahydrobiopterin metabolism: 3, 3
- Selenoamino acid metabolism: 3, 3
- Naphthalene degradation: 3, 1
- Inositol phosphate metabolism: 3, 1
- ROS detoxification: 3, 9
- Polycyclic aromatic hydrocarbon degradation: 2, 1
- Benzoate degradation: 2, 2
- Aminobenzoate degradation: 2, 3
- Methane metabolism: 2, 5
- Glutathione metabolism: 2, 4
- Oxidative phosphorylation: 2, 5
- tRNA Charging: 2, 2
- Miscellaneous: 2, 3
- Nitrogen metabolism: 2, 2
- Heparan sulfate degradation: 1, 1
- Ascorbate and aldarate metabolism: 1, 1
- Biosynthesis of siderophore group nonribosomal peptides: 1, 1
- Lipopolysaccharide biosynthesis: 1, 1
- Taurine and hypotaurine metabolism: 1, 1
- Plant polysaccharide degradation: 1, 1
- Vitamin A metabolism: 1, 3
- Lipoate metabolism: 1, 3
- Nucleotide sugar metabolism: 1, 1
- Others: 1, 1
- Bile acid synthesis: 1, 3

Biomass reaction biomass038: 0.0079397 10-Formyltetrahydrofolate + 0.0079397 2-Demethylmenaquinone 8 + 0.0079397 5-Methyltetrahydrofolate + 0.0079397 acyl carrier protein + 0.0018061 Peptidoglycan polymer (n subunits) + 0.0079397 Adenosylcobalamin + 0.0018061 Anteisoheptadecanoyllipoteichoic acid (n=24), linked, unsubstituted + 0.0018061 Anteisoheptadecanoyllipoteichoic acid (n=24), linked, N-acetyl-D-glucosamine + 0.0018061 Anteisoheptadecanoyllipoteichoic acid (n=24), linked, D-alanine substituted + 0.0018061 Anteisoheptadecanoyllipoteichoic acid (n=24), linked, glucose substituted + 0.26756 L-alanine + 0.0079397 S-Adenosyl-L-methionine + 0.1934 L-arginine + 0.14833 L-asparagine + 0.14833 L-aspartate + 41.2914 ATP + 0.0079397 calcium(2+) + 0.0079397 Chloride + 0.0085871 cardiolipin (tetraoctadecanoyl, n-C18:0) + 0.0085871 cardiolipin (14-methyl-hexadecanoyl, anteiso-C17) + 0.0085871 cardiolipin (15-methyl-hexadecanoyl, iso-C17) + 0.0079397 Coenzyme A + 0.0079397 Co2+ + 0.026124 CTP + 0.0079397 Cu2+ + 0.056954 L-cysteine + 0.018166 dATP + 0.0087122 dCTP + 0.0087122 dGTP + DNA replication + 0.018166 dTTP + 0.0079397 Flavin adenine dinucleotide oxidized + 0.0079397 Fe2+ + 0.0079397 Fe3+ + 0.26101 L-glutamine + 0.26101 L-glutamate + 0.40933 Glycine + 0.0018061 glycerol teichoic acid (n=45), linked, unsubstituted + 0.0018061 glycerol teichoic acid (n=45), linked, D-ala substituted + 0.0018061 glycerol teichoic acid (n=45), linked, glucose substituted + 0.0079397 Reduced glutathione + 0.042403 GTP + 41.257 proton + 0.081948 L-histidine + 0.0018061 Isoheptadecanoyllipoteichoic acid (n=24), linked, unsubstituted + 0.0018061 Isoheptadecanoyllipoteichoic acid (n=24), linked, N-acetyl-D-glucosamine + 0.0018061 Isoheptadecanoyllipoteichoic acid (n=24), linked, D-alanine substituted + 0.0018061 Isoheptadecanoyllipoteichoic acid (n=24), linked, glucose substituted + 0.27043 L-isoleucine + 0.0079397 potassium + 0.34746 L-leucine + 0.3237 L-lysine + 0.1135 L-methionine + 0.0079397 magnesium + 0.0079397 Mn2+ + 0.0079397 Menaquinone 8 + 0.0079397 Nicotinamide adenine dinucleotide + 0.0079397 Nicotinamide adenine dinucleotide phosphate + 0.0085871 phosphatidylethanolamine (dioctadecanoyl, n-C18:0) + 0.0085871 Phosphatidylethanolamine (14-methyl-hexadecanoyl, anteiso-C17) + 0.0085871 Phosphatidylethanolamine (15-methyl-hexadecanoyl, iso-C17) + 0.0085871 Phosphatidylglycerol (dioctadecanoyl, n-C18:0) + 0.0085871 Phosphatidylglycerol (14-methyl-hexadecanoyl, anteiso-C17) + 0.0085871 Phosphatidylglycerol (15-methyl-hexadecanoyl, iso-C17) + 0.17619 L-phenylalanine + 0.0079397 Protoheme + 0.16103 L-proline + Protein biosynthesis + 0.0079397 Putrescine + 0.0079397 Pyridoxal 5-phosphate + 0.0079397 Ubiquinone-8 + 0.0079397 Riboflavin + RNA transcription + 0.21675 L-serine + 0.0079397 Siroheme + 0.0079397 sulfate + 0.0079397 Spermidine + 0.0018061 Stearoyllipoteichoic acid (n=24), linked, unsubstituted + 0.0018061 Stearoyllipoteichoic acid (n=24), linked, N-acetyl-D-glucosamine + 0.0018061 Stearoyllipoteichoic acid (n=24), linked, D-alanine substituted + 0.0018061 Stearoyllipoteichoic acid (n=24), linked, glucose substituted + 0.0018061 minor teichoic acid (acetylgalactosamine glucose phosphate, n=30) + 0.0079397 5,6,7,8-Tetrahydrofolate + 0.0079397 Thiamine diphosphate + 0.18684 L-threonine + 0.054496 L-tryptophan + 0.11104 L-tyrosine + 0.0018061 Undecaprenyl diphosphate + 0.001806 UDP-D-glucuronate + 0.028225 UTP + 0.30772 L-valine + 0.0079397 Zinc => 0.0072242 Peptidoglycan polymer (n-1 subunits) + 41.257 ADP + 0.0079397 apoprotein + Produced biomass + 0.0079397 Cobinamide + 0.0079397 5,6-Dimethylbenzimidazole + 45.354 Water + 41.2491 hydrogenphosphate + 0.1849 Diphosphate